One subsystem of SRR9222396.asm1 (Gibbons-Lab/2021_microbiome_course_data), a genome-scale metabolic model of an organism or community that the file does not name: 10 reactions and 4 genes.
The model file names no subsystems; reactions are grouped by the subsystem or pathway that their identifiers have in BiGG, VMH, KEGG or MetaCyc, so a group may be only a fragment of its pathway.

- 2 Acetyl-CoA <=> Acetoacetyl-CoA + CoA in the cytosol. Acetyl-CoA C-acetyltransferase (EC 2.3.1.9), no gene assigned.
- Acetyl-CoA + Butanoyl-CoA <=> 3-Oxohexanoyl-CoA + CoA in the cytosol. Acetyl-CoA C-acyltransferase (butanoyl-CoA) (r) (EC 2.3.1.16, 2.3.1.9), no gene assigned.
- Acetyl-CoA + ATP + Bicarbonate => ADP + H+ + Malonyl CoA + Phosphate in the cytosol. Acetyl-CoA carboxylase (EC 6.4.1.2), encoded by k141_189_37 or k141_192_25 or (k141_189_37 and k141_192_25) or (k141_189_37 and k141_238_25).
- Acyl carrier protein + Malonyl CoA <=> CoA + Malonyl-[acyl-carrier protein] in the cytosol. Malonyl-CoA-ACP transacylase (EC 2.3.1.-, 2.3.1.0, 2.3.1.39, 2.3.1.85, 2.3.1.86), encoded by k141_64_16.
- Decanoyl-CoA (n-C10:0CoA) + FAD <=> Trans-Dec-2-enoyl-CoA + FADH2 in the cytosol. Acyl-CoA dehydrogenase (decanoyl-CoA) (EC 1.3.99.3), no gene assigned.
- FAD + Palmitoyl-CoA (n-C16:0CoA) <=> FADH2 + Trans-Hexadec-2-enoyl-CoA in the cytosol. Acyl-CoA dehydrogenase (hexadecanoyl-CoA) (EC 1.3.3.6, 1.3.8.7, 1.3.8.8, 1.3.8.9, 1.3.99.-, 1.3.99.3), no gene assigned.
- Hexadecenoyl-CoA (n-C16:1CoA) <=> Trans-Hexadec-2-enoyl-CoA in the cytosol. 3-cis-2-trans-enoyl-CoA isomerase (EC 5.3.3.8), no gene assigned.
- Tetradecenoyl-CoA (n-C14:1CoA) <=> Trans-Tetradec-2-enoyl-CoA in the cytosol. 3-cis-2-trans-enoyl-CoA isomerase (EC 5.3.3.8), no gene assigned.
- Acetyl-CoA + Propanoyl-CoA <=> 3-Ocopentanoyl-CoA + CoA in the cytosol. Acetyl-CoA C-acyltransferase (3-oxovaleryl-CoA), no gene assigned.
- 3-Ocopentanoyl-CoA + H+ + NADH <=> 3-Hydroxypentoyl-CoA + NAD+ in the cytosol. 3-hydroxyacyl-CoA dehydrogenase (3-hydroxyacyl-CoA dehydrogenase (3-oxovaleryl-CoA)), no gene assigned.

Subsystem: Membrane Lipid Metabolism